Lactobacillus helveticus strain KLDS1.8701 (Tjmoutinho/Lactobacillus): Thiamine metabolism
Organism: Lactobacillus helveticus
6 reactions and 8 genes.
The model file names no subsystems; reactions are grouped by the subsystem or pathway that their identifiers have in BiGG, VMH, KEGG or MetaCyc, so a group may be only a fragment of its pathway.

1. ATP:thiamine diphosphotransferase (rxn00440_c), EC 2.7.6.2
   ATP + Thiamin <-> AMP + TPP + H+  (cytosol)
   Genes: 1587_._22_._peg_._1090

2. ATP:thiamin-phosphate phosphotransferase (rxn00438_c), EC 2.7.4.16
   ATP + H+ + Thiamine phosphate <-> ADP + TPP  (cytosol)
   Genes: 1587_._22_._peg_._1229

3. Thiamin hydrolase (rxn01537_c), EC 3.5.99.2
   H2O + Thiamin -> H+ + Toxopyrimidine + 4-Methyl-5--2-hydroxyethyl-thiazole  (cytosol)
   Genes: 1587_._22_._peg_._151

4. ATP:4-amino-5-hydroxymethyl-2-methylpyrimidine 5-phosphotransferase (rxn02484_c), EC 2.7.1.49
   ATP + Toxopyrimidine <-> ADP + H+ + 4-Amino-5-phosphomethyl-2-methylpyrimidine  (cytosol)
   Genes: 1587_._22_._peg_._64

5. ATP:4-amino-2-methyl-5-phosphomethylpyrimidine phosphotransferase (rxn03108_c), EC 2.7.4.7
   ATP + H+ + 4-Amino-5-phosphomethyl-2-methylpyrimidine <-> ADP + 4-Amino-2-methyl-5-diphosphomethylpyrimidine  (cytosol)
   Genes: 1587_._22_._peg_._64

6. 1-Deoxy-D-xylulose-5-phosphate pyruvate-lyase (carboxylating) (rxn03909_c), EC 2.2.1.7
   Pyruvate + H+ + Glyceraldehyde3-phosphate -> CO2 + 1-deoxy-D-xylulose5-phosphate  (cytosol)
   Genes: 1587_._22_._peg_._602 or 1587_._22_._peg_._603 or 1587_._22_._peg_._604 or 1587_._22_._peg_._605

Genes: 1587_._22_._peg_._64, 1587_._22_._peg_._1090, 1587_._22_._peg_._151, 1587_._22_._peg_._602, 1587_._22_._peg_._603, 1587_._22_._peg_._604, 1587_._22_._peg_._605, 1587_._22_._peg_._1229